A KEGG organism pathway
Organism: Klebsiella sp. PCX (Prokaryotes > Bacteria > Enterobacteria > Klebsiella)
Derived from the reference map by orthology, which does not show that the pathway is active here.
Only part of this genome's gene assignments is listed here.

[Genes]
* rpoA (GQR96_22570): DNA-directed RNA polymerase subunit alpha [K03040; EC 2.7.7.6]
* rpoB (GQR96_01075): DNA-directed RNA polymerase subunit beta [K03043; EC 2.7.7.6]
* rpoC (GQR96_01080): DNA-directed RNA polymerase subunit beta' [K03046; EC 2.7.7.6]
* rpoZ (GQR96_24080): DNA-directed RNA polymerase subunit omega [K03060; EC 2.7.7.6]

Name of this pathway: RNA polymerase - Klebsiella sp. PCX
KEGG pathway klx03020
Class: Genetic Information Processing > Transcription
